De Novo Triacylglycerol Biosynthesis TG(24:0/22:6(4Z,7Z,10Z,13Z,16Z,19Z)/18:2(9Z,12Z)) (SMP0170444)

Organism: Rattus norvegicus
Category: Metabolite Pathway / Metabolic
Propagated by homology from SMP0020627

Reactions among these elements:
1. Dihydroxyacetone phosphate + NADH => Glycerol 3-phosphate + NAD; enzyme: Glycerol-3-phosphate dehydrogenase [NAD(+)], cytoplasmic
2. Tetracosanoyl-CoA   + Glycerol 3-phosphate => Coenzyme A + LysoPA(24:0/0:0); enzyme: Glycerol-3-phosphate acyltransferase (Gpat2)
3. LysoPA(24:0/0:0) + Docosahexaenoyl-CoA => Coenzyme A + PA(24:0/22:6(4Z,7Z,10Z,13Z,16Z,19Z)); enzyme: 1-Acyl-sn-glycerol-3-phosphate acyltransferase
4. PA(24:0/22:6(4Z,7Z,10Z,13Z,16Z,19Z)) + Water => DG(24:0/22:6(4Z,7Z,10Z,13Z,16Z,19Z)/0:0) + Phosphate; enzyme: Phosphatidate phosphatase
5. DG(24:0/22:6(4Z,7Z,10Z,13Z,16Z,19Z)/0:0) + Linoleoyl-CoA => TG(24:0/22:6(4Z,7Z,10Z,13Z,16Z,19Z)/18:2(9Z,12Z)) + Coenzyme A; enzyme: Diacylglycerol O-acyltransferase

Proteins:
Glycerol-3-phosphate dehydrogenase [NAD(+)], cytoplasmic (Gpd1, Q5I0F4)

Metabolites:
Coenzyme A; DG(24:0/22:6(4Z,7Z,10Z,13Z,16Z,19Z)/0:0); Dihydroxyacetone phosphate; Docosahexaenoyl-CoA; Glycerol 3-phosphate; Hydrogen Ion; Linoleoyl-CoA; LysoPA(24:0/0:0); NAD; NADH; PA(24:0/22:6(4Z,7Z,10Z,13Z,16Z,19Z)); Phosphate; Tetracosanoyl-CoA  ; TG(24:0/22:6(4Z,7Z,10Z,13Z,16Z,19Z)/18:2(9Z,12Z)); Water

Summary:
A triglyceride (TG, triacylglycerol, TAG, or triacylglyceride) is an ester derived from glycerol and three fatty acids. Triglycerides are the main constituents of body fat in humans and other animals, as well as vegetable fat. They are also present in the blood to enable the bidirectional transference of adipose fat and blood glucose from the liver, and are a major component of human skin oils. (Wikipedia) De novo biosynthesis of triglycerides is also known as the phosphatidic acid pathway, and it is mainly associated with the liver and adipose tissue. All membrane-localized enzymes are coloured dark green in the image. First, dihydroxyacetone phosphate (or glycerone phosphate) from glycolysis is used by the cytosolic enzyme glycerol-3-phosphate dehydrogenase [NAD(+)] to synthesize sn-glycerol 3-phosphate. Second, the mitochondrial outer membrane enzyme glycerol-3-phosphate acyltransferase esterifies an acyl-group to the sn-1 position of sn-glycerol 3-phosphate to form 1-acyl-sn-glycerol 3-phosphate (lysophosphatidic acid or LPA). The next three steps are localized to the endoplasmic reticulum membrane. The enzyme 1-acyl-sn-glycerol-3-phosphate acyltransferase converts LPA into phosphatidic acid (1,2-diacyl-sn-glycerol 3-phosphate) by esterifying an acyl-group to the sn-2 position of the glycerol backbone. Next, magnesium-dependent phosphatidate phosphatase catalyzes the conversion of phosphatidic acid into diacylglycerol. Last, the enzyme diacylglycerol O-acyltransferase synthesizes triacylglycerol from diacylglycerol and a fatty acyl-CoA.

References:
PMID 15057822, PMID 22673903